# De Novo Triacylglycerol Biosynthesis TG(18:1(11Z)/18:1(9Z)/20:4(5Z,8Z,11Z,14Z)) (SMP0021839, PW022714)

Organism: Homo sapiens
Category: Metabolic

## Summary
A triglyceride (TG, triacylglycerol, TAG, or triacylglyceride) is an ester derived from glycerol and three fatty acids. Triglycerides are the main constituents of body fat in humans and other animals, as well as vegetable fat. They are also present in the blood to enable the bidirectional transference of adipose fat and blood glucose from the liver, and are a major component of human skin oils. (Wikipedia) De novo biosynthesis of triglycerides is also known as the phosphatidic acid pathway, and it is mainly associated with the liver and adipose tissue. All membrane-localized enzymes are coloured dark green in the image. First, dihydroxyacetone phosphate (or glycerone phosphate) from glycolysis is used by the cytosolic enzyme glycerol-3-phosphate dehydrogenase [NAD(+)] to synthesize sn-glycerol 3-phosphate. Second, the mitochondrial outer membrane enzyme glycerol-3-phosphate acyltransferase esterifies an acyl-group to the sn-1 position of sn-glycerol 3-phosphate to form 1-acyl-sn-glycerol 3-phosphate (lysophosphatidic acid or LPA). The next three steps are localized to the endoplasmic reticulum membrane. The enzyme 1-acyl-sn-glycerol-3-phosphate acyltransferase converts LPA into phosphatidic acid (1,2-diacyl-sn-glycerol 3-phosphate) by esterifying an acyl-group to the sn-2 position of the glycerol backbone. Next, magnesium-dependent phosphatidate phosphatase catalyzes the conversion of phosphatidic acid into diacylglycerol. Last, the enzyme diacylglycerol O-acyltransferase synthesizes triacylglycerol from diacylglycerol and a fatty acyl-CoA.

## Reactions
1. NADH + Dihydroxyacetone phosphate + Hydrogen Ion => NAD + Glycerol 3-phosphate; catalyst: Glycerol-3-phosphate dehydrogenase [NAD(+)], cytoplasmic (GPD1)
2. Glycerol 3-phosphate + cis-Vaccenoyl-CoA => Coenzyme A + LPA(18:1(11Z)/0:0); catalyst: Glycerol-3-phosphate acyltransferase 1, mitochondrial (GPAM)
3. Oleoyl-CoA + LPA(18:1(11Z)/0:0) => Coenzyme A + PA(18:1(11Z)/18:1(9Z)); catalyst: 1-acyl-sn-glycerol-3-phosphate acyltransferase alpha (AGPAT1)
4. Water + PA(18:1(11Z)/18:1(9Z)) => DG(18:1(11Z)/18:1(9Z)/0:0) + Phosphate; catalyst: Phosphatidate phosphatase LPIN1 (LPIN1)
5. DG(18:1(11Z)/18:1(9Z)/0:0) + Arachidonyl-CoA => Coenzyme A + TG(18:1(11Z)/18:1(9Z)/20:4(5Z,8Z,11Z,14Z)); catalyst: Diacylglycerol O-acyltransferase 1 (DGAT1)

## Linked pathways
Glycolysis via Dihydroxyacetone phosphate

## Proteins
Glycerol-3-phosphate acyltransferase 1, mitochondrial (GPAM, Q9HCL2); Glycerol-3-phosphate dehydrogenase [NAD(+)], cytoplasmic (GPD1, P21695); 1-acyl-sn-glycerol-3-phosphate acyltransferase alpha (AGPAT1, Q99943); Diacylglycerol O-acyltransferase 1 (DGAT1, O75907); Phosphatidate phosphatase LPIN1 (LPIN1, Q14693)

## Metabolites
Arachidonyl-CoA; Coenzyme A; DG(18:1(11Z)/18:1(9Z)/0:0); Dihydroxyacetone phosphate; Glycerol 3-phosphate; Hydrogen Ion; LPA(18:1(11Z)/0:0); NAD; NADH; Oleoyl-CoA; PA(18:1(11Z)/18:1(9Z)); Phosphate; TG(18:1(11Z)/18:1(9Z)/20:4(5Z,8Z,11Z,14Z)); Water; cis-Vaccenoyl-CoA

## References
PMID 18238778, PMID 21873652, PMID 16214399, PMID 8944226, PMID 24549054, PMID 7772607, PMID 14702039, PMID 17974005